AGORA2 Escherichia coli MP021017 4: Tryptophan metabolism
Organism: Escherichia coli MP021017 4
18 reactions and 28 genes.

- 5-hydroxy-L-tryptophan + H+ → CO2 + Serotonin in the cytosol. 5-Hydroxy-L-Tryptophan Decarboxy-Lyase (EC 4.1.1.28), encoded by ECMP0210174_RS23270 or WP_001005586.1. MetaNetX MNXR95078.
- 5-hydroxykynurenine + H+ → 5-Hydroxykynurenamine + CO2 in the cytosol. 5-Hydroxykynurenamine Decarboxy-Lyase (EC 4.1.1.28), encoded by WP_001005586.1 or ECMP0210174_RS23270. MetaNetX MNXR279.
- 2 Acetyl-CoA ⇌ Acetoacetyl-CoA + CoA in the cytosol. Acetyl Coenzyme A C-Acetyltransferase (EC 2.3.1.9), encoded by (ECMP0210174_RS22635 or WP_000438729.1 or ECMP0210174_RS13865 or WP_001410657.1 or ECMP0210174_RS13270) or (ECMP0210174_RS22635 or ECMP0210174_RS16855 or WP_001688735.1 or WP_000656044.1 or ECMP0210174_RS13865 or ECMP0210174_RS13270). Rhea 21039; KEGG R00238; MetaNetX MNXR95194.
- chorismate + L-glutamine → anthranilate + L-glutamate + H+ + Pyruvate in the cytosol. anthranilate synthase (EC 4.1.3.27), encoded by 1116060.3.1471_1.peg. MetaNetX MNXR32743.
- anthranilate + 5-Phospho-alpha-D-ribose 1-diphosphate → Diphosphate + N-(5-Phospho-D-ribosyl)anthranilate in the cytosol. anthranilate phosphoribosyltransferase (EC 2.4.2.18), encoded by 1116060.3.1470_5.peg. MetaNetX MNXR68365.
- N-(5-Phospho-D-ribosyl)anthranilate ⇌ 1-(2-Carboxyphenylamino)-1-deoxy-D-ribulose 5-phosphate in the cytosol. phosphoribosylanthranilate isomerase (EC 5.3.1.24), encoded by 1116060.3.1469_9_6.peg. MetaNetX MNXR4422.
- 1-(2-Carboxyphenylamino)-1-deoxy-D-ribulose 5-phosphate + H+ → C-(3-Indolyl)-glycerol 3-phosphate + CO2 + H2O in the cytosol. indole-3-glycerol-phosphate synthase (EC 4.1.1.48), encoded by 1116060.3.1469_9_6.peg. MetaNetX MNXR3091.
- C-(3-Indolyl)-glycerol 3-phosphate + L-serine → Glyceraldehyde 3-phosphate + H2O + L-tryptophan in the cytosol. tryptophan synthase (indoleglycerol phosphate) (EC 4.2.1.20), encoded by 1116060.3.1467_10.peg or 1116060.3.1468_11.peg. MetaNetX MNXR7565.
- C-(3-Indolyl)-glycerol 3-phosphate ⇌ Glyceraldehyde 3-phosphate + Indole in the cytosol. (1S,2R)-1-C-(indol-3-yl)glycerol 3-phosphate (EC 4.2.1.20), encoded by (ECMP0210174_RS07455 and ECMP0210174_RS07460) or ECMP0210174_RS02565. MetaNetX MNXR9546.
- Indole + L-serine → H2O + L-tryptophan in the cytosol. tryptophan synthase (indole) (EC 4.2.1.122, 4.2.1.20), encoded by (ECMP0210174_RS07460 and ECMP0210174_RS07455) or ECMP0210174_RS02565.
- H+ + L-tryptophan → CO2 + Tryptamine in the cytosol. L-Tryptophan Decarboxy-Lyase (EC 4.1.1.28), encoded by ECMP0210174_RS23270 or WP_001005586.1. Rhea 30342; KEGG R00685; MetaNetX MNXR101250.
- O2 + L-tryptophan → CO2 + H2O + Indole-3-acetamide in the cytosol. Tryptophan 2-monooxygenase (EC 1.13.12.3), no gene assigned. MetaNetX MNXR7538.
- H2O + L-tryptophan → Indole + Ammonium + Pyruvate in the cytosol. Tryptophanase (L-tryptophan) irreversible, no gene assigned.
- chorismate + Ammonium → anthranilate + H2O + H+ + Pyruvate in the cytosol. anthranilate synthase 2 (EC 4.1.3.27), encoded by (ECMP0210174_RS07475 and ECMP0210174_RS07470) or (WP_000052206.1 or ECMP0210174_RS02380). MetaNetX MNXR81688.
- 5-(beta-Formylethyl)-4,6-dihydroxypicolinate + H2O + NADP+ ⇌ 5-(beta-Carboxyethyl)-4,6-dihydroxypicolinate + 2 H+ + NADPH in the cytosol. 5-(2-Formylethyl)-4,6-dihydroxypicolinate: NADP+ Oxidoreductase, encoded by ECMP0210174_RS20035 or WP_001687776.1 or WP_000799956.1.
- 5-(beta-Formylethyl)-4,6-dihydroxypicolinate + H2O + NAD+ ⇌ 5-(beta-Carboxyethyl)-4,6-dihydroxypicolinate + 2 H+ + NADH in the cytosol. 5-(2-Formylethyl)-4,6-dihydroxypicolinate: NAD+ Oxidoreductase, encoded by WP_000799956.1 or ECMP0210174_RS20035 or WP_001687776.1.
- 2 3-hydroxyanthranilate + 4 O2 → Cinnavalininate + 2 Hydrogen peroxide + 4 H+ + 2 superoxide in the cytosol. Catalase (EC 1.11.1.6), encoded by ECMP0210174_RS10460 or ECMP0210174_RS23195. KEGG R02670.
- cis,cis-2-amino-3-(3-oxoprop-1-enyl)but-2-enedioate + H+ → 2-aminomuconate 6-semialdehyde(1-) + CO2 in the cytosol. Picolinic Acid Decarboxylase (EC 4.1.1.45), encoded by WP_001298201.1. Rhea 16560; KEGG R04323; MetaNetX MNXR102410.

Genes: ECMP0210174_RS23270, WP_001005586.1, ECMP0210174_RS22635, WP_000438729.1, ECMP0210174_RS13865, WP_001410657.1, ECMP0210174_RS13270, ECMP0210174_RS16855, WP_001688735.1, WP_000656044.1, 1116060.3.1470_5.peg, 1116060.3.1471_1.peg, ECMP0210174_RS07475, ECMP0210174_RS07470, WP_000052206.1, ECMP0210174_RS02380, ECMP0210174_RS20035, WP_001687776.1, WP_000799956.1, ECMP0210174_RS10460, ECMP0210174_RS23195, 1116060.3.1469_9_6.peg, WP_001298201.1, 1116060.3.1467_10.peg, 1116060.3.1468_11.peg, ECMP0210174_RS07460, ECMP0210174_RS07455, ECMP0210174_RS02565